UMP biosynthesis III in Limosilactobacillus fermentum IFO 3956
Subsystem of Generated by homology with MetaCyc database (JunGeng/Microbiota-D3), a genome-scale metabolic model of Limosilactobacillus fermentum IFO 3956. It holds 6 reactions and 11 genes.

1. dihydroorotase;dihydrooratase (DIHYDROOROT-RXN), EC 3.5.2.3
   (S)-dihydroorotate + H2O <=> N-carbamoyl-L-aspartate + H+  (system)
   Genes: WP_004563240.1

2. aspartate carbamoyltransferase;aspartate transcarbamylase (ASPCARBTRANS-RXN), EC 2.1.3.2
   carbamoyl phosphate + L-aspartate <=> N-carbamoyl-L-aspartate + H+ + phosphate  (system)
   Genes: WP_012391420.1

3. carbamoyl phosphate synthase;carbamoyl-phosphate synthetase;carbamoyl phosphate synthetase;glutamine-dependent carbamoyl-phosphate synthase;carbamoyl-phosphate synthase (glutamine-hydrolysing) (CARBPSYN-RXN), EC 6.3.5.5
   2 ATP + L-glutamine + hydrogencarbonate + H2O => 2 ADP + carbamoyl phosphate + L-glutamate + 2 H+ + phosphate  (system)
   Genes: carA [WP_003683908.1] or WP_003685204.1 or WP_012391100.1 or WP_012391391.1 or WP_012391392.1 or WP_012391419.1

4. orotidine-5'-phosphate decarboxylase;orotidine 5'-phosphate decarboxylase (OROTPDECARB-RXN), EC 4.1.1.23
   orotidine 5'-phosphate + H+ => CO2 + UMP  (system)
   Genes: WP_003685689.1

5. dihydroorotate dehydrogenase (OROTATE-REDUCTASE-NADH-RXN), EC 1.3.1.14
   (S)-dihydroorotate + NAD+ => NADH + orotate + H+  (system)
   Genes: WP_012391418.1

6. orotate phosphoribosyltransferase (OROPRIBTRANS-RXN), EC 2.4.2.10
   orotidine 5'-phosphate + diphosphate <=> orotate + 5-phospho-alpha-D-ribose 1-diphosphate  (system)
   Genes: WP_012390681.1